# Cardiolipin Biosynthesis CL(13:0/i-16:0/a-17:0/22:0) (SMP0272521)

Organism: Mus musculus
Category: Metabolite Pathway / Metabolic

## Summary
Cardiolipin (CL) is an important component of the inner mitochondrial membrane where it constitutes about 20% of the total lipid composition. It is essential for the optimal function of numerous enzymes that are involved in mitochondrial energy metabolism (Wikipedia). Cardiolipin biosynthesis occurs mainly in the mitochondria, but there also exists an alternative synthesis route for CDP-diacylglycerol that takes place in the endoplasmic reticulum. This second route may supplement this pathway. All membrane-localized enzymes are coloured dark green in the image. First, dihydroxyacetone phosphate (or glycerone phosphate) from glycolysis is used by the cytosolic enzyme glycerol-3-phosphate dehydrogenase [NAD(+)] to synthesize sn-glycerol 3-phosphate. Second, the mitochondrial outer membrane enzyme glycerol-3-phosphate acyltransferase esterifies an acyl-group to the sn-1 position of sn-glycerol 3-phosphate to form 1-acyl-sn-glycerol 3-phosphate (lysophosphatidic acid or LPA). Third, the enzyme 1-acyl-sn-glycerol-3-phosphate acyltransferase converts LPA into phosphatidic acid (PA or 1,2-diacyl-sn-glycerol 3-phosphate) by esterifying an acyl-group to the sn-2 position of the glycerol backbone. PA is then transferred to the inner mitochondrial membrane to continue cardiolipin synthesis. Fourth, magnesium-dependent phosphatidate cytidylyltransferase catalyzes the conversion of PA into CDP-diacylglycerol. Fifth, CDP-diacylglycerol--glycerol-3-phosphate 3-phosphatidyltransferase synthesizes phosphatidylglycerophosphate (PGP). Sixth, phosphatidylglycerophosphatase and protein-tyrosine phosphatase dephosphorylates PGP to form phosphatidylglycerol (PG). Last, cardiolipin synthase catalyzes the synthesis of cardiolipin by transferring a phosphatidyl group from a second CDP-diacylglycerol to PG. It requires a divalent metal cation cofactor.

## References
PMID 3027100, PMID 3755721, PMID 3015943, PMID 1721057, PMID 16682971, PMID 16141072